909952.3 (emmamglass/PATHGENN): Biotin metabolism
Organism: Cutibacterium acnes 266
6 reactions and 7 genes.
The model file names no subsystems; reactions are grouped by the subsystem or pathway that their identifiers have in BiGG, VMH, KEGG or MetaCyc, so a group may be only a fragment of its pathway.
Gene identifiers with a prefix, such as wci:WS105_0555, appear to be sequence matches in KEGG and can belong to other species.

1. Biotin:CoA ligase (AMP-forming) (rxn00792_c), EC 6.2.1.11, 6.3.4.10, 6.3.4.11
   BIOT + ATP => Biotinyl-5-AMP + PPi  (cytosol)
   Genes: wci:WS105_0555 or pak:HMPREF0675_4757

2. Biotinyl-5'-AMP:apo-[carboxylase] ligase (AMP-forming) (rxn06864_c), EC 6.3.4.10, 6.3.4.11, 6.3.4.15
   Apo-[carboxylase] + Biotinyl-5-AMP <=> Holo-[carboxylase] + AMP + 2 H+  (cytosol)
   Genes: wci:WS105_0555 or pak:HMPREF0675_4757

3. 6-Carboxyhexanoyl-Coa:L-Alanine C-Carboxyhexanoyltransferase (Decarboxylating) (rxn02297_c), EC 2.3.1.47
   Pimeloyl-CoA + L-Alanine + H+ <=> 8-Amino-7-oxononanoate + CoA + CO2  (cytosol)
   Genes: paw:PAZ_c19410

4. 7,8-diaminonanoate transaminase (rxn27779_c), EC 2.6.1.62
   8-Amino-7-oxononanoate + S-Adenosyl-L-methionine <=> 7-8-Diaminononanoate + S-Adenosyl-4-methylthio-2-oxobutanoate  (cytosol)
   Genes: pac:PPA0967

5. 7,8-Diaminononanoate:carbon-dioxide cyclo-ligase (rxn27785_c), EC 6.3.3.3
   ATP + CO2 + 7-8-Diaminononanoate => Dethiobiotin + ADP + Phosphate + 3 H+  (cytosol)
   Genes: sgl:SG1466 or pac:PPA0968

6. S-Adenosyl-L-Methionine:Malonyl-Coa O-Methyltransferase (rxn16385_c), EC 2.1.1.197
   S-Adenosyl-L-methionine + Malonyl-CoA <=> Malonyl-CoA methyl ester + S-Adenosyl-homocysteine  (cytosol)
   Genes: alr:DS731_08155

Genes: pac:PPA0967, wci:WS105_0555, pak:HMPREF0675_4757, paw:PAZ_c19410, sgl:SG1466, pac:PPA0968, alr:DS731_08155